Pathway: Biosynthesis of various other secondary metabolites - Gordonia sp. PS3
KEGG pathway gop00997
Organism: Gordonia sp. PS3 (Prokaryotes > Bacteria > Actinomycetota > Gordonia)
Projected from a reference pathway through KEGG orthologs, so not all of it need apply to this organism.
Only part of this genome's gene assignments is listed here.
Class: Metabolism > Biosynthesis of other secondary metabolites

Reactions:
- Dimethylallyl diphosphate + Isopentenyl diphosphate <=> Diphosphate + Geranyl diphosphate (R01658, EC 2.5.1.1). Catalysed by geranylgeranyl diphosphate synthase, type I: ACE11G_06975.
- Geranyl diphosphate + Isopentenyl diphosphate <=> Diphosphate + trans,trans-Farnesyl diphosphate (R02003, EC 2.5.1.10). Catalysed by geranylgeranyl diphosphate synthase, type I: ACE11G_06975.
- trans,trans-Farnesyl diphosphate + Isopentenyl diphosphate <=> Diphosphate + Geranylgeranyl diphosphate (R02061, EC 2.5.1.29). Catalysed by geranylgeranyl diphosphate synthase, type I: ACE11G_06975.
- 2-Amino-4,5-dihydroxy-6-oxo-7-(phosphooxy)heptanoate => 3-Amino-4-hydroxybenzoate. 2-Amino-4,5-dihydroxy-6-oxo-7-(phosphooxy)heptanoate <=> 3-Amino-4-hydroxybenzoate + Orthophosphate + 2 H2O (R10469, EC 4.1.99.20). Catalysed by 3-amino-4-hydroxybenzoic acid synthase: ACE11G_13385.
